Path2Models BMID000000141119: Glycerophospholipid metabolism
Organism: Geobacillus sp. (strain Y412MC52)
19 reactions and 23 genes.
The model assigns no subsystems; reactions are grouped by the KEGG pathway of their KEGG reaction, so a group may be only a fragment of its pathway. Arrows are two-way because the pipeline did not curate directions.

reaction | equation | compartment | EC | gene rule | PMID
CDP-diacylglycerol:L-serine 3-phosphatidyltransferase | H(+) + CMP + 3-sn-phosphatidyl-L-serine <=> a CDP-diacylglycerol + L-serine | intracellular | 2.7.8.8 | GYMC52_2563 or MetaCyc_GH52_2657_MONOMER | -
CTP:phosphatidate cytidyltransferase | H(+) + diphosphate(3-) + a CDP-diacylglycerol <=> H(+) + a 1,2-diacylglycerol-3-phosphate + CTP(3-) | intracellular | 2.7.7.41 | GYMC52_1161 or MetaCyc_GH52_1236_MONOMER | -
acyl-CoA:1-acyl-sn-glycerol-3-phosphate 2-O-acyltransferase | a 1,2-diacylglycerol-3-phosphate + CoA <=> 1-acyl-sn-glycerol 3-phosphate + acyl-CoA | intracellular | 2.3.1.51 | GYMC52_2208 | -
acyl-CoA:sn-glycerol-3-phosphate 1-O-acyltransferase | CoA + 1-acyl-sn-glycerol 3-phosphate <=> acyl-CoA + sn-glycerol 3-phosphate(2-) | intracellular | 2.3.1.15 | GYMC52_1093 or GYMC52_1709 | -
sn-Glycero-3-phosphoethanolamine glycerophosphohydrolase | H2O + sn-glycero-3-phosphoethanolamine zwitterion <=> H(+) + ethanolamine + sn-glycerol 3-phosphate(2-) | intracellular | 3.1.4.2, 3.1.4.46 | GYMC52_1755 or GYMC52_2407 | -
L-1-phosphatidylethanolamine:L-serine phosphatidyltransferase | ethanolamine + 3-sn-phosphatidyl-L-serine <=> sn-glycero-3-phosphoethanolamine zwitterion + L-serine | intracellular | 2.7.8.29 | GYMC52_2562 | -
Phsophatidyl-L-serine carboxy-lyase | H(+) + 3-sn-phosphatidyl-L-serine <=> CO(2) + sn-glycero-3-phosphoethanolamine zwitterion | intracellular | 4.1.1.65 | GYMC52_2562 or MetaCyc_GH52_2656_MONOMER | -
sn-Glycerol-3-phosphate:NAD+ 2-oxidoreductase | H(+) + NADH(2-) + glycerone phosphate <=> sn-glycerol 3-phosphate(2-) + NAD(+) | intracellular | 1.1.1.261, 1.1.1.8, 1.1.1.94 | GYMC52_2201 | -
sn-Glycerol-3-phosphate:NADP+ 2-oxidoreductase | H(+) + NADPH + glycerone phosphate <=> NADP(+) + sn-glycerol 3-phosphate(2-) | intracellular | 1.1.1.261, 1.1.1.94 | GYMC52_2201 | -
sn-Glycerol-3-phosphate:(acceptor) 2-oxidoreductase | H(+) + sn-glycerol 3-phosphate(2-) + FAD <=> H(+) + FADH2 + glycerone phosphate | intracellular | 1.1.5.3, 1.1.99.5 | GYMC52_2133 | -
sn-Glycero-3-phosphocholine glycerophosphohydrolase | H2O + L-alpha-glycerophosphocholine <=> H(+) + sn-glycerol 3-phosphate(2-) + choline | intracellular | 3.1.4.2, 3.1.4.46 | GYMC52_1755 or GYMC52_2407 | -
CDP-diacylglycerol:sn-glycerol-3-phosphate 3-phosphatidyltransferase | H(+) + CMP + 3-(3-sn-phosphatidyl)-sn-glycerol 1-phosphate <=> a CDP-diacylglycerol + sn-glycerol 3-phosphate(2-) | intracellular | 2.7.8.5 | GYMC52_1204 or MetaCyc_GH52_1279_MONOMER | -
CDP-diacylglycerol:phosphatidylglycerol 3-phosphatidyltransferase | H(+) + CMP + a cardiolipin <=> a CDP-diacylglycerol + sn-glycerol 3-phosphate(2-) | intracellular | 2.7.8.-, 2.7.8.5 | GYMC52_0745 or GYMC52_3487 | -
R07390 | alditol + a cardiolipin <=> 2 sn-glycerol 3-phosphate(2-) | intracellular | 2.7.8.- | GYMC52_0745 or GYMC52_3487 | -
Phosphatidylglycerophosphate phosphohydrolase | H2O + 3-(3-sn-phosphatidyl)-sn-glycerol 1-phosphate <=> sn-glycerol 3-phosphate(2-) + phosphate | intracellular | 3.1.3.27 | MetaCyc_GH52_3179_MONOMER | -
ATP:1,2-diacylglycerol 3-phosphotransferase | H(+) + a 1,2-diacylglycerol-3-phosphate + ADP <=> ATP + 1,2-diacyl-sn-glycerol | intracellular | 2.7.1.107 | GYMC52_2524 or MetaCyc_GH52_396_MONOMER or MetaCyc_GH52_912_MONOMER or MetaCyc_GH52_2618_MONOMER | -
1,2-diacyl-sn-glycerol 3-phosphate phosphohydrolase | 1,2-diacyl-sn-glycerol + phosphate <=> a 1,2-diacylglycerol-3-phosphate + H2O | intracellular | 3.1.3.4, 3.1.3.81 | GYMC52_2524 | -
CTP:1,2-diacyl-sn-glycerol 3-phosphotransferase | H(+) + a 1,2-diacylglycerol-3-phosphate + CDP <=> 1,2-diacyl-sn-glycerol + CTP(3-) | intracellular | 2.7.1.174 | GYMC52_2524 | -
Geranylgeranyl diphosphate:sn-glyceryl phosphate geranylgeranyltransferase | diphosphate(3-) + sn-3-O-(geranylgeranyl)glycerol 1-phosphate(2-) <=> sn-glycerol 1-phosphate(2-) + Geranylgeranyl diphosphate | intracellular | 2.5.1.41 | MetaCyc_GH52_317_MONOMER | -

Genes: GYMC52_2563, MetaCyc_GH52_2657_MONOMER, GYMC52_2208, GYMC52_1093, GYMC52_1709, GYMC52_2524, MetaCyc_GH52_396_MONOMER, MetaCyc_GH52_912_MONOMER, MetaCyc_GH52_2618_MONOMER, GYMC52_1755, GYMC52_2407, GYMC52_2201, GYMC52_2133, GYMC52_1161, MetaCyc_GH52_1236_MONOMER, GYMC52_2562, MetaCyc_GH52_2656_MONOMER, GYMC52_1204, MetaCyc_GH52_1279_MONOMER, GYMC52_0745, GYMC52_3487, MetaCyc_GH52_317_MONOMER, MetaCyc_GH52_3179_MONOMER